Galactose metabolism in Actinobacillus pleuropneumoniae serovar 10 str D13039
Subsystem of AGORA2 Actinobacillus pleuropneumoniae serovar 10 str D13039, a genome-scale metabolic model of Actinobacillus pleuropneumoniae serovar 10 str D13039, version 2.01. It holds 8 reactions and 13 genes.

- 2-Dehydro-3-deoxy-D-galactonate 6-phosphate <-> Glyceraldehyde 3-phosphate + Pyruvate in the cytosol. 2-dehydro-3-deoxy-6-phosphogalactonate aldolase (EC 4.1.2.21), encoded by folB or WP_005612440.1 or APPSER10_RS06905. MetaNetX MNXR55208.
- 3-Ketolactose + H2O <-> 3-Keto-beta-D-galactose + beta D-glucose in the cytosol. 3-Ketolactose galactohydrolase, encoded by WP_005612345.1 or APPSER10_RS05050.
- H2O + Lactose -> D-Galactose + D-glucose in the cytosol. b-galactosidase (EC 3.2.1.23), encoded by (WP_005612345.1 or APPSER10_RS05050) or (APPSER10_RS05050 or WP_005612345.1). MetaNetX MNXR93705.
- ATP + D-Galactose -> ADP + D-galactopyranose 1-phosphate + H+ in the cytosol. Galactokinase (EC 2.7.1.6), encoded by WP_005612340.1 or APPSER10_RS05040. MetaNetX MNXR32659.
- D-galactopyranose 1-phosphate + H+ + UTP <-> Diphosphate + UDP-D-galactose(2-) in the cytosol. Galactose-1-Phosphate Uridylyltransferase (EC 2.7.7.10, 2.7.7.64), encoded by APPSER10_RS05035 or WP_005612339.1. Rhea 14212; KEGG R00502; MetaNetX MNXR100014.
- UDPglucose <-> UDP-D-galactose(2-) in the cytosol. UDPglucose 4-Epimerase (EC 5.1.3.2), encoded by WP_005612765.1 or APPSER10_RS06690. KEGG R00291; MetaNetX MNXR105057.
- D-galactopyranose 1-phosphate + UDPglucose <-> D-Glucose 1-phosphate + UDP-D-galactose(2-) in the cytosol. UDPglucose-Hexose-1-Phosphate Uridylyltransferase (EC 2.7.7.12), no gene assigned. KEGG R00955; MetaNetX MNXR105090.
- D-Glucose 1-phosphate + H+ + UTP <-> Diphosphate + UDPglucose in the cytosol. UTP-Glucose-1-Phosphate Uridylyltransferase (EC 2.7.7.9), encoded by APPSER10_RS03260 or WP_005611895.1. MetaNetX MNXR69105.